1951451.0 (lanl/friendlyNets): Pyrimidine metabolism
Organism: Atopobiaceae bacterium UBA1025
36 reactions and 31 genes.
The model file names no subsystems; reactions are grouped by the subsystem or pathway that their identifiers have in BiGG, VMH, KEGG or MetaCyc, so a group may be only a fragment of its pathway.

reaction | equation | compartment | EC | gene rule | PMID
ATP:CMP phosphotransferase | ATP + CMP + H+ ⇌ ADP + CDP | cytosol | 2.7.4.14, 2.7.4.25 | MCR4871793.1 | -
ATP:CDP phosphotransferase | ATP + CDP → ADP + CTP | cytosol | 2.7.4.6 | - | -
2'-Deoxyuridine 5'-triphosphate:oxydized-thioredoxin 2'-oxidoreductase | trdrd + CTP → dCTP + trdox + H2O | cytosol | 1.17.4.2 | MCR4870256.1 or MCR4869870.1 | -
NADPH:oxidized-thioredoxin oxidoreductase | NADPH + H+ + trdox ⇌ NADP + trdrd | cytosol | 1.6.4.5, 1.8.1.9 | MCR4869871.1 or MCR4871598.1 or MCR4870792.1 or MCR4871260.1 | -
2'-Deoxyuridine 5'-triphosphate:oxydized-thioredoxin 2'-oxidoreductase | UTP + trdrd → dUTP + H2O + trdox | cytosol | 1.17.4.2 | MCR4870256.1 or MCR4869870.1 | -
dUTP nucleotidohydrolase | H2O + dUTP → PPi + 2 H+ + dUMP | cytosol | 3.6.1.19, 3.6.1.23 | MCR4870791.1 | -
ATP:dUMP phosphotransferase | ATP + H+ + dUMP ⇌ dUDP + ADP | cytosol | 2.7.4.4, 2.7.4.9 | MCR4871017.1 | -
2'-Deoxyuridine 5'-monophosphate phosphohydrolase | H2O + dUMP → Phosphate + Deoxyuridine | cytosol | 3.1.3.5 | MCR4869904.1 or MCR4870756.1 | -
deoxyuridine:orthophosphate 2-deoxy-D-ribosyltransferase | Phosphate + Deoxyuridine ⇌ Uracil + deoxyribose-1-phosphate | cytosol | 2.4.2.1, 2.4.2.23, 2.4.2.3 | MCR4871747.1 or MCR4869814.1 or MCR4870322.1 or MCR4871049.1 or MCR4869816.1 | -
UMP:diphosphate phospho-alpha-D-ribosyltransferase | Uracil + PRPP → PPi + H+ + UMP | cytosol | 2.4.2.9 | MCR4870454.1 and MCR4871695.1 | -
Uridine 5'-monophosphate phosphohydrolase | H2O + UMP → Uridine + Phosphate | cytosol | 3.1.3.5 | MCR4869904.1 or MCR4870756.1 | -
Uridine:phosphate alpha-D-ribosyltransferase | Phosphate + Uridine ⇌ Uracil + Ribose 1-phosphate | cytosol | 2.4.2.2, 2.4.2.3 | MCR4869816.1 | -
Cytidine:orthophosphate alpha-D-ribosyltransferase | Phosphate + Cytidine ⇌ Cytosine + Ribose 1-phosphate | cytosol | 2.4.2.2 | MCR4869816.1 | -
ATP:UMP phosphotransferase | ATP + H+ + UMP ⇌ ADP + UDP | cytosol | 2.7.4.14, 2.7.4.22, 2.7.4.4 | MCR4869768.1 | -
thymidine:phosphate deoxy-alpha-D-ribosyltransferase | Thymidine + Phosphate ⇌ Thymine + deoxyribose-1-phosphate | cytosol | 2.4.2.2, 2.4.2.4 | MCR4869816.1 | -
5,10-Methylenetetrahydrofolate:dUMP C-methyltransferase | 5-10-Methylenetetrahydrofolate + dUMP → dTMP + Dihydrofolate | cytosol | 2.1.1.45 | MCR4869938.1 | -
Thymidylate 5'-phosphohydrolase | dTMP + H2O → Phosphate + Thymidine | cytosol | 3.1.3.35, 3.1.3.5 | MCR4869904.1 or MCR4870756.1 | -
ATP:dTMP phosphotransferase | ATP + H+ + dTMP ⇌ ADP + dTDP | cytosol | 2.7.4.12, 2.7.4.13, 2.7.4.9 | MCR4871017.1 | -
ATP:dTDP phosphotransferase | ATP + dTDP → ADP + TTP | cytosol | 2.7.4.6 | - | -
CTP diphosphohydrolase (diphosphate-forming) | H2O + CTP → PPi + CMP + 2 H+ | cytosol | 3.6.1.-, 3.6.1.65, 3.6.1.8 | MCR4870758.1 | -
ATP:dCMP phosphotransferase | dCMP + ATP + H+ ⇌ dCDP + ADP | cytosol | 2.7.4.14, 2.7.4.25 | MCR4871793.1 | -
2'-Deoxycytidine 5'-monophosphate phosphohydrolase | H2O + dCMP → Deoxycytidine + Phosphate | cytosol | 3.1.3.-, 3.1.3.5 | MCR4869904.1 or MCR4870756.1 | -
Deoxycytidine aminohydrolase | H2O + H+ + Deoxycytidine → Deoxyuridine + NH3 | cytosol | 3.5.4.14, 3.5.4.5 | MCR4869815.1 | -
dCMP aminohydrolase | H2O + H+ + dCMP → dUMP + NH3 | cytosol | 3.5.4.12 | MCR4871836.1 | -
(S)-Dihydroorotate amidohydrolase | H2O + S-Dihydroorotate ⇌ N-Carbamoyl-L-aspartate + H+ | cytosol | 3.5.2.3 | MCR4870452.1 | -
Cytidine-5'-monophosphate phosphohydrolase | H2O + CMP → Cytidine + Phosphate | cytosol | 3.1.3.5, 3.1.3.91 | MCR4869904.1 or MCR4870756.1 | -
Cytidine aminohydrolase | H2O + H+ + Cytidine → NH3 + Uridine | cytosol | 3.5.4.5 | MCR4869815.1 | -
hydrogen-carbonate:L-glutamine amido-ligase (ADP-forming, carbamate-phosphorylating) | H2CO3 + H2O + 2 ATP + L-Glutamine → 2 ADP + Phosphate + L-Glutamate + 2 H+ + Carbamoylphosphate | cytosol | 6.3.5.5 | MCR4869966.1 | -
Carbamoyl-phosphate:L-aspartate carbamoyltransferase | L-Aspartate + Carbamoylphosphate → Phosphate + H+ + N-Carbamoyl-L-aspartate | cytosol | 2.1.3.2 | MCR4870453.1 | -
(S)-dihydroorotate:NAD+ oxidoreductase | NAD + S-Dihydroorotate ⇌ NADH + H+ + Orotate | cytosol | 1.3.1.14, 1.3.3.2 | MCR4870450.1 | -
Orotidine-5'-phosphate:diphosphate phospho-alpha-D-ribosyl-transferase | PRPP + Orotate → PPi + H+ + Orotidylic acid | cytosol | 2.4.2.10 | MCR4870525.1 | -
orotidine-5'-phosphate carboxy-lyase (UMP-forming) | Orotidylic acid + H+ → UMP + CO2 | cytosol | 4.1.1.23 | MCR4870449.1 | -
ATP:UDP phosphotransferase | ATP + UDP → ADP + UTP | cytosol | 2.7.4.6 | - | -
Uridine triphosphate pyrophosphohydrolase | H2O + UTP → PPi + 2 H+ + UMP | cytosol | 3.6.1.19, 3.6.1.8 | MCR4870758.1 | -
UTP:L-glutamine amido-ligase (ADP-forming) | H2O + ATP + L-Glutamine + UTP → ADP + Phosphate + L-Glutamate + CTP + 2 H+ | cytosol | 6.3.4.2 | MCR4871104.1 or MCR4871141.1 | -
UTP:ammonia ligase(ADP-forming) | ATP + NH3 + UTP → ADP + Phosphate + CTP + 2 H+ | cytosol | 6.3.4.2 | MCR4871104.1 or MCR4871141.1 | -